# Adenosylcobalamin Salvage from Cobinamide (SMP0457016, PW475494)

Organism: Vibrio fluvialis 560
Category: Metabolite Pathway / Metabolic
Propagated by homology from SMP0001898

## Summary
Cobinamide is incorporated from the extracellular space through a transport system into the cytosol. Once inside the cytosol, cobinamide interacts with ATP through a cobinamide adenosyl transferase resulting in the release of a triphosphate and an adenosylcobinamide. The latter compound is then phosphorylated through an ATP-dependent cobinamide kinase resulting in the release of ADP, a hydrogen ion and adenosyl-cobinamide phosphate. This last compound then interacts with GTP and a hydrogen ion through a cobinamide-P guanylyltransferase resulting in the release of a pyrophosphate and an adenosylcobinamide-GDP. A dimethylbenzimidazole interacts with a nicotinate D-ribonucleotide through a nicotinate-nucleotide dimethylbenzumidazole phosphoribosyltransferase resulting in the release of a nicotinate, a hydrogen ion and an alpha-ribazole 5' phosphate. The adenosylcobinamide-GDP and the alpha-ribazole 5' phosphate interact together through a cobalamin 5' phosphate synthase resulting in the release of a hydrogen ion, a GMP and Adenosylcobalamin 5'-phosphate. The latter compound then interacts with a water molecule through an adenosylcbalamin 5' phosphate phosphatase resulting in the release of a phosphate and a coenzyme B12. Likewise a cobalamin molecule can interact with ATP through a cobalamin adenosyltransferase resulting in the release of a triphosphate and a coenzyme B12